Path2Models BMID000000141733: Starch and sucrose metabolism
Organism: Chlamydia muridarum (strain MoPn / Nigg)
9 reactions and 10 genes.
The model assigns no subsystems; reactions are grouped by the KEGG pathway of their KEGG reaction, so a group may be only a fragment of its pathway. Arrows are two-way because the pipeline did not curate directions.

1. alpha-D-Glucose 6-phosphate ketol-isomerase, EC 5.3.1.9
   beta-D-fructofuranose 6-phosphate(2-) ⇌ alpha-D-glucose 6-phosphate(2-)  (intracellular)
   Genes: TC_RS03330 or MetaCyc_GHYU_680_MONOMER

2. alpha-D-Glucose 1-phosphate 1,6-phosphomutase, EC 5.4.2.10, 5.4.2.2, 5.4.2.5, 5.4.2.6, 5.4.2.8
   alpha-D-glucose 6-phosphate(2-) ⇌ alpha-D-glucose 1-phosphate(2-)  (intracellular)
   Genes: MetaCyc_GHYU_588_MONOMER

3. ATP:alpha-D-glucose-1-phosphate adenylyltransferase, EC 2.7.7.27
   H(+) + ATP + alpha-D-glucose 1-phosphate(2-) ⇌ diphosphate(3-) + ADP-D-glucose  (intracellular)
   Genes: glgC or MetaCyc_GHYU_803_MONOMER

4. ADP-glucose:1,4-alpha-D-glucan 4-alpha-D-glucosyltransferase, EC 2.4.1.21
   linear maltodextrin + ADP ⇌ ADP-D-glucose + linear maltodextrin  (intracellular)
   Genes: glgA

5. 1,4-alpha-D-Glucan:1,4-alpha-D-glucan 6-alpha-D-(1,4-alpha-D-glucano)-transferase, EC 2.4.1.18
   linear maltodextrin ⇌ starch  (intracellular)
   Genes: glgB

6. 1,4-alpha-D-Glucan:orthophosphate alpha-D-glucosyltransferase, EC 2.4.1.1
   linear maltodextrin + alpha-D-glucose 1-phosphate(2-) ⇌ starch + phosphate  (intracellular)
   Genes: TC_RS02635

7. R09995
   alpha,alpha-trehalose ⇌ starch  (intracellular)
   Genes: TC_RS01565

8. 1,4-alpha-D-Glucan:1,4-alpha-D-glucan 4-alpha-D-glycosyltransferase, EC 2.4.1.25
   maltose ⇌ D-glucopyranose + linear maltodextrin  (intracellular)
   Genes: TC_RS01805

9. maltose glucohydrolase, EC 3.2.1.20
   maltose + H2O ⇌ 2 alpha-D-glucose  (intracellular)
   Genes: TC_RS01805